One subsystem of AGORA2 Streptococcus sanguinis SK49, a genome-scale metabolic model of Streptococcus sanguinis SK49, version 2.01: 3 reactions and 5 genes.

- 2-Hydroxymuconate ⇌ 4-Oxalocrotonate in the cytosol. 4-oxalocrotonate tautomerase (EC 5.3.2.6), encoded by WP_002897588.1 or HMPREF9380_RS04555.
- 4-Carboxy-2-hydroxymuconate semialdehyde + H2O ⇌ 4-Carboxy-2-oxo-4-pentenoate + Formate + H+ in the cytosol. 4-Carboxy-2-hydroxymuconate semialdehyde Hydrolase, encoded by HMPREF9380_RS08735.
- 2-Carboxy-2,5-dihydro-5-oxofuran-2-acetate + H+ → 5-Oxo-4,5-dihydrofuran-2-acetate + CO2 in the cytosol. 4-carboxymuconolactone decarboxylase (EC 4.1.1.44), encoded by HMPREF9380_RS03115 or WP_002932673.1.

Genes: WP_002897588.1, HMPREF9380_RS04555, HMPREF9380_RS08735, HMPREF9380_RS03115, WP_002932673.1

Subsystem: Benzoate degradation